Alternate Carbon and Nitrogen source, Nucleotide Metabolism in an organism or community that the file does not name
Subsystem of SRR9220014.asm1 (Gibbons-Lab/2021_microbiome_course_data), a genome-scale metabolic model of an organism or community that the file does not name. It holds 5 reactions and 2 genes.
The model file names no subsystems; reactions are grouped by the subsystem or pathway that their identifiers have in BiGG, VMH, KEGG or MetaCyc, so a group may be only a fragment of its pathway.

1. Beta ureidopropionase
   3-Ureidoisobutyrate + H2O + 2 H+ → L-3-Amino-isobutanoate + CO2 + Ammonium  (cytosol)

2. Urate oxidase, EC 1.7.3.3
   H2O + O2 + Urate → 5-Hydroxyisourate + Hydrogen peroxide + H+  (cytosol)
   Genes: k141_45_26

3. Hydroxyisourate hydrolase, EC 3.5.2.17
   5-Hydroxyisourate + H2O ⇌ 5-Hydroxy-2-oxo-4-ureido-2,5-dihydro-1H-imidazole-5-carboxylate  (cytosol)
   Genes: k141_629_9

4. 2 oxo 4 hydroxy 4 carboxy 5 ureidoimidazoline decarboxylase  alltn R producing
   5-Hydroxy-2-oxo-4-ureido-2,5-dihydro-1H-imidazole-5-carboxylate + H+ → Allantoin + CO2  (cytosol)
   Genes: none (spontaneous)

5. Allantoin racemase
   Allantoin (alltn__R_c) ⇌ Allantoin (alltn_c)  (cytosol)